Glutamate metabolism in Eubacterium biforme DSM 3989
Subsystem of AGORA 1.03 Eubacterium biforme DSM 3989, a genome-scale metabolic model of Eubacterium biforme DSM 3989. It holds 6 reactions and 8 genes.

1. D-alanine transaminase, EC 2.6.1.21
   2-Oxoglutarate + D-alanine <-> D-Glutamate + pyruvate  (cytosol)
   Genes: 518637.5.peg.2299

2. glutamate racemase, EC 5.1.1.3
   D-Glutamate <-> L-glutamate(1-)  (cytosol)
   Genes: 518637.5.peg.60

3. Glutamine Synthetase, EC 6.3.1.2
   ATP + L-glutamate(1-) + Ammonium -> ADP + L-glutamine + H+ + phosphate  (cytosol)
   Genes: 518637.5.peg.1012 or 518637.5.peg.1044 or 518637.5.peg.1045

4. L-Glutamate:NADP+ oxidoreductase (transaminating)
   2 L-glutamate(1-) + NADP+ <-> 2-Oxoglutarate + L-glutamine + H+ + NADPH  (cytosol)
   Genes: 518637.5.peg.1047 and 518637.5.peg.1048

5. glutamate dehydrogenase (NADP), EC 1.4.1.13, 1.4.1.3, 1.4.1.4
   L-glutamate(1-) + H2O + NADP+ <-> 2-Oxoglutarate + H+ + NADPH + Ammonium  (cytosol)
   Genes: 518637.5.peg.79

6. glutamate synthase (NADPH), EC 1.4.1.13
   2-Oxoglutarate + L-glutamine + H+ + NADPH -> 2 L-glutamate(1-) + NADP+  (cytosol)
   Genes: 518637.5.peg.1047 and 518637.5.peg.1048

Genes: 518637.5.peg.2299, 518637.5.peg.1012, 518637.5.peg.1044, 518637.5.peg.1045, 518637.5.peg.79, 518637.5.peg.1047, 518637.5.peg.1048, 518637.5.peg.60